Styrene degradation - Paenarthrobacter sp. R1
KEGG pathway phrz00643
Organism: Paenarthrobacter sp. R1 (Prokaryotes > Bacteria > Actinomycetota > Paenarthrobacter)
Projected from a reference pathway through KEGG orthologs, so not all of it need apply to this organism.
Only part of this genome's gene assignments is listed here.
Class: Metabolism > Xenobiotics biodegradation and metabolism

[Reactions]
  Lactoyl-CoA => (S)-Lactate. Lactoyl-CoA + Acetate <=> (S)-Lactate + Acetyl-CoA (R05508, EC 2.8.3.1). Catalysed by propionate CoA-transferase: QN084_20790.
  Acrylamide => Acrylic acid. Acrylic acid + Ammonia <=> Acrylamide + H2O (R05551, EC 3.5.1.4). Catalysed by amidase: QN084_11195.
  3-Vinylcatechol => 2-Hydroxy-6-oxoocta-2,4,7-trienoate. 3-Vinylcatechol + Oxygen <=> 2-Hydroxy-6-oxoocta-2,4,7-trienoate (R05404, EC 1.13.11.2). Catalysed by catechol 2,3-dioxygenase: QN084_01435.
  2-Phenylacetamide => Phenylacetic acid. 2-Phenylacetamide + H2O <=> Phenylacetic acid + Ammonia (R02540, EC 3.5.1.4). Catalysed by amidase: QN084_11195.
  Phenylacetonitrile => Phenylacetic acid. Phenylacetonitrile + 2 H2O <=> Phenylacetic acid + Ammonia (R07855, EC 3.5.5.1). Catalysed by nitrilase: QN084_10090.
